Generated by homology with MetaCyc database (JunGeng/Microbiota-D3): UDP-N-acetylmuramoyl-pentapeptide biosynthesis I (meso-diaminopimelate containing)
Organism: Hoylesella buccalis ATCC 35310
5 reactions and 5 genes.

reaction | equation | compartment | EC | gene rule | PMID
GLUTRACE-RXN: glutamate racemase | L-glutamate <=> D-glutamate | system | 5.1.1.3 | WP_004347623.1 | -
UDP-NACMURALA-GLU-LIG-RXN: UDP-N-acetylmuramoylalanine--D-glutamate ligase;UDP-N-acetylmuramoyl-L-alaninemdashD-glutamate ligase | ATP + UDP-N-acetyl-alpha-D-muramoyl-L-alanine + D-glutamate => ADP + H+ + phosphate + UDP-N-acetyl-alpha-D-muramoyl-L-alanyl-D-glutamate | system | 6.3.2.9 | WP_004348983.1 | -
UDPNACETYLGLUCOSAMENOLPYRTRANS-RXN: UDP-N-acetylglucosamine 1-carboxyvinyltransferase;UDP-N-acetylglucosamine enolpyruvyl transferase | phosphoenolpyruvate + UDP-N-acetyl-alpha-D-glucosamine => phosphate + UDP-N-acetyl-alpha-D-glucosamine-enolpyruvate | system | 2.5.1.7 | WP_004350884.1 | -
UDPNACETYLMURAMATEDEHYDROG-RXN: UDP-N-acetylenolpyruvylglucosamine reductase;UDP-N-acetylenolpyruvoylglucosamine reductase | NADPH + H+ + UDP-N-acetyl-alpha-D-glucosamine-enolpyruvate => NADP+ + UDP-N-acetyl-alpha-D-muramate | system | 1.3.1.98 | WP_004348495.1 | -
UDP-NACMUR-ALA-LIG-RXN: UDP-N-acetylmuramatemdashL-alanine ligase;UDP-N-acetylmuramate--L-alanine ligase;UDP-N-acetylmuramoyl--L-alanine ligase | ATP + L-alanine + UDP-N-acetyl-alpha-D-muramate => ADP + UDP-N-acetyl-alpha-D-muramoyl-L-alanine + H+ + phosphate | system | 6.3.2.8 | WP_004348978.1 | -

Genes: WP_004347623.1, WP_004348495.1, WP_004350884.1, WP_004348983.1, WP_004348978.1